modelPP_HSA (edkerk/pcSecYeastSpecies): Transport (part 23 of 35)
Organism: Komagataella phaffii GS115
6212 reactions and 186 genes.
The model file names no subsystems; reactions are grouped by the subsystem or pathway that their identifiers have in BiGG, VMH, KEGG or MetaCyc, so a group may be only a fragment of its pathway.

4073. PAS_chr3_0769_OG_M1_M8_COPII_common_ERGLA_Sec12p_Sar1p_Sec23p_Sec24p_Erv29p COPII formation (PAS_chr3_0769_COPII_ERGL_sec_Sec13p_Sec31p_Sec16p_Sed4p_Sec5p_Sec17p_complex)
   PAS_chr3_0769_OG_M1_M8_COP_coated [endoplasmic reticulum] → PAS_chr3_0769_OG_M1_M8_COP_coated [cytoplasm]

4074. PAS_chr3_0769_OG_M1_M8_COPII_common_ERGLA_Ypt1p_Uso1p_Bet3p_Bet5p_Trs20p_Trs23p_Trs31p_Trs33p COPII fusion (PAS_chr3_0769_COPII_ERGL_sec_Ypt1p_Uso1p_Bet3p_Bet5p_Trs20p_Trs23p_Trs31p_Trs33p_complex)
   H2O [cytoplasm] + GTP [cytoplasm] + PAS_chr3_0769_OG_M1_M8_COP_coated [cytoplasm] → H+ [cytoplasm] + Phosphate [cytoplasm] + GDP [cytoplasm] + PAS_chr3_0769_OG_M1_M8 [Golgi]

4075. PAS chr3 0769 OG M1 M8 GNG G4 GOG G1 mature transportFromGolgiToOthercompartment (PAS_chr3_0769_transportFromGolgiToOthercompartment)
   PAS_chr3_0769_OG_M1_M8_GNG_G4_GOG_G1_mature [Golgi] → PAS_chr3_0769_folding [mitochondrion]

4076. CITtam_no_3_fwd_complex_formation
   PAS_chr3_0769_folding [mitochondrion] → CITtam_no_3_fwd_complex [cytoplasm]

4077. CITtam_no_3_rvs_complex_formation
   PAS_chr3_0769_folding [mitochondrion] → CITtam_no_3_rvs_complex [cytoplasm]

4078. CITtcm_no_2_fwd_complex_formation
   PAS_chr3_0769_folding [mitochondrion] → CITtcm_no_2_fwd_complex [cytoplasm]

4079. CITtcm_no_2_rvs_complex_formation
   PAS_chr3_0769_folding [mitochondrion] → CITtcm_no_2_rvs_complex [cytoplasm]

4080. Importing PAS_chr3_0799 into m (PAS_chr3_0799_importing_m)
   PAS_chr3_0799_peptide [cytoplasm] → PAS_chr3_0799_peptide [mitochondrion]

4081. export PAS_chr3_0799 subunit from m (PAS_chr3_0799_subunit_export_m)
   PAS_chr3_0799_subunit [mitochondrion] → PAS_chr3_0799_subunit [cytoplasm]

4082. Importing PAS_chr3_0808 into m (PAS_chr3_0808_importing_m)
   PAS_chr3_0808_peptide [cytoplasm] → PAS_chr3_0808_peptide [mitochondrion]

4083. export PAS_chr3_0808 subunit from m (PAS_chr3_0808_subunit_export_m)
   PAS_chr3_0808_subunit [mitochondrion] → PAS_chr3_0808_subunit [cytoplasm]

4084. Importing PAS_chr3_0819 into m (PAS_chr3_0819_importing_m)
   PAS_chr3_0819_peptide [cytoplasm] → PAS_chr3_0819_peptide [mitochondrion]

4085. export PAS_chr3_0819 subunit from m (PAS_chr3_0819_subunit_export_m)
   PAS_chr3_0819_subunit [mitochondrion] → PAS_chr3_0819_subunit [cytoplasm]

4086. PAS_chr3_0821_Post_translation_PSTA_sec_BIP_NEFS_complex
   7 H2O [cytoplasm] + 7 ATP [cytoplasm] + PAS_chr3_0821_translocate_3 [cytoplasm] → 7 H+ [cytoplasm] + 7 Phosphate [cytoplasm] + 7 ADP [cytoplasm] + PAS_chr3_0821 [endoplasmic reticulum]

4087. PAS_chr3_0821_Signal peptidase (PAS_chr3_0821_Post_translation_TC_sec_SPC_complex)
   H2O [cytoplasm] + PAS_chr3_0821_translocate_3 [cytoplasm] → PAS_chr3_0821 [endoplasmic reticulum] + PAS_chr3_0821_sp [endoplasmic reticulum]

4088. PAS_chr3_0821_export sp to cytosol (PAS_chr3_0821_export_sp_to_c)
   PAS_chr3_0821_sp [endoplasmic reticulum] → PAS_chr3_0821_sp [cytoplasm]

4089. PAS_chr3_0821_ERADM_sec_Sbh1p_Sss1p_Ssh1p_Cdc48p_Ubx2p_Ufd1p_Npl4p_complex
   8 Ubiquitin_for_Transfer [cytoplasm] + PAS_chr3_0821_misf_G5 [endoplasmic reticulum] → 8 Ubiquitin [cytoplasm] + PAS_chr3_0821_misf_G6 [cytoplasm]

4090. PAS_chr3_0821_COPII_common_ERGLA_Sec12p_Sar1p_Sec23p_Sec24p_Erv29p COPII formation (PAS_chr3_0821_COPII_ERGL_sec_Sec13p_Sec31p_Sec16p_Sed4p_Sec5p_Sec17p_complex)
   PAS_chr3_0821_COP_coated [endoplasmic reticulum] → PAS_chr3_0821_COP_coated [cytoplasm]

4091. PAS_chr3_0821_COPII_common_ERGLA_Ypt1p_Uso1p_bug1p_Bet3p_Bet5p_Trs20p_Trs23p_Trs31p_Trs33p COPII fusion (PAS_chr3_0821_COPII_ERGL_sec_Ypt1p_Uso1p_bug1p_Bet3p_Bet5p_Trs20p_Trs23p_Trs31p_Trs33p_complex)
   H2O [cytoplasm] + GTP [cytoplasm] + PAS_chr3_0821_COP_coated [cytoplasm] → H+ [cytoplasm] + Phosphate [cytoplasm] + GDP [cytoplasm] + PAS_chr3_0821 [Golgi]

4092. PAS chr3 0821 mature GLER COPI formation Arf1p Gea2p Rer1p Erd2p Cop1p Sec26p Sec27p Sec21p Ret2p Sec28p Ret3p (PAS_chr3_0821_GLER_COPI_formation_sec_Arf1p_Gea2p_Rer1p_Erd2p_Cop1p_Sec26p_Sec27p_Sec21p_Ret2p_Sec28p_Ret3p_complex)
   2 H2O [cytoplasm] + 2 GTP [cytoplasm] + PAS_chr3_0821_mature [Golgi] → 2 H+ [cytoplasm] + 2 Phosphate [cytoplasm] + 2 GDP [cytoplasm] + PAS_chr3_0821_mature_COPI_G1 [cytoplasm]

4093. PAS chr3 0821 mature GLER COPI uncoating and fission Rer1p Ret2p Cop1p Sec27p Sec21p Bet1p (PAS_chr3_0821_GLER_COPI_uncoating_and_fission_sec_Rer1p_Ret2p_Cop1p_Sec27p_Sec21p_Bet1p_complex)
   PAS_chr3_0821_mature_COPI_G1 [cytoplasm] → PAS_chr3_0821_mature [endoplasmic reticulum]

4094. PAS_chr3_0821_mature_GLER3_final demand (PAS_chr3_0821_GLER3_Final_demand)
   PAS_chr3_0821_mature [endoplasmic reticulum] → PAS_chr3_0821_folding [endoplasmic reticulum membrane]

4095. LCYSTintv_no_1_fwd_complex_formation
   PAS_chr3_0821_folding [endoplasmic reticulum membrane] → LCYSTintv_no_1_fwd_complex [cytoplasm]

4096. PAS_chr3_0822_Post_translation_PSTA_sec_BIP_NEFS_complex
   22 H2O [cytoplasm] + 22 ATP [cytoplasm] + PAS_chr3_0822_translocate_3 [cytoplasm] → 22 H+ [cytoplasm] + 22 Phosphate [cytoplasm] + 22 ADP [cytoplasm] + PAS_chr3_0822 [endoplasmic reticulum]

4097. PAS_chr3_0822_Signal peptidase (PAS_chr3_0822_Post_translation_TC_sec_SPC_complex)
   H2O [cytoplasm] + PAS_chr3_0822_translocate_3 [cytoplasm] → PAS_chr3_0822 [endoplasmic reticulum] + PAS_chr3_0822_sp [endoplasmic reticulum]

4098. PAS_chr3_0822_export sp to cytosol (PAS_chr3_0822_export_sp_to_c)
   PAS_chr3_0822_sp [endoplasmic reticulum] → PAS_chr3_0822_sp [cytoplasm]

4099. PAS_chr3_0822_M9_Survaliancecplx formation of misfoled protein_Yos9p_Hrd1p_Hrd3p (PAS_chr3_0822_ERADL_sec_Sbh1p_Sss1p_Ssh1p_Cdc48p_Ubx2p_Ufd1p_Npl4p_complex)
   8 Ubiquitin_for_Transfer [cytoplasm] + PAS_chr3_0822_M9_misf_G5 [endoplasmic reticulum] → 8 Ubiquitin [cytoplasm] + PAS_chr3_0822_M9_misf_G6 [cytoplasm]

4100. PAS chr3 0822 M9 ERAD sec Dsk2p Rad23p Png1p Uba1p complex (PAS_chr3_0822_ERAD7A_sec_Dsk2p_Rad23p_Png1p_Uba1p_complex)
   PAS_chr3_0822_M9_misf_G6 [cytoplasm] → 6 N-Acetyl-D-glucosamine 1-phosphate [cytoplasm] + 21 D-Mannose [endoplasmic reticulum] + PAS_chr3_0822_misfolding [cytoplasm]

4101. PAS_chr3_0822_M8_COPII_common_ERGLA_Sec12p_Sar1p_Sec23p_Sec24p_Erv29p COPII formation (PAS_chr3_0822_COPII_ERGL_sec_Sec13p_Sec31p_Sec16p_Sed4p_Sec5p_Sec17p_complex)
   PAS_chr3_0822_M8_COP_coated [endoplasmic reticulum] → PAS_chr3_0822_M8_COP_coated [cytoplasm]

4102. PAS_chr3_0822_M8_COPII_common_ERGLA_Ypt1p_Uso1p_bug1p_Bet3p_Bet5p_Trs20p_Trs23p_Trs31p_Trs33p COPII fusion (PAS_chr3_0822_COPII_ERGL_sec_Ypt1p_Uso1p_bug1p_Bet3p_Bet5p_Trs20p_Trs23p_Trs31p_Trs33p_complex)
   H2O [cytoplasm] + GTP [cytoplasm] + PAS_chr3_0822_M8_COP_coated [cytoplasm] → H+ [cytoplasm] + Phosphate [cytoplasm] + GDP [cytoplasm] + PAS_chr3_0822_M8 [Golgi]

4103. PAS chr3 0822 M8 GNG G4 mature transportFromGolgiToOthercompartment (PAS_chr3_0822_transportFromGolgiToOthercompartment)
   PAS_chr3_0822_M8_GNG_G4_mature [Golgi] → PAS_chr3_0822_folding [mitochondrion]

4104. FA141COAabcp_no_1_fwd_complex_formation
   PAS_chr3_0822_folding [mitochondrion] → FA141COAabcp_no_1_fwd_complex [cytoplasm]

4105. FA161COAabcp_no_1_fwd_complex_formation
   PAS_chr3_0822_folding [mitochondrion] → FA161COAabcp_no_1_fwd_complex [cytoplasm]

4106. FA183COAabcp_no_1_fwd_complex_formation
   PAS_chr3_0822_folding [mitochondrion] → FA183COAabcp_no_1_fwd_complex [cytoplasm]

4107. FA240COAabcp_no_1_fwd_complex_formation
   PAS_chr3_0822_folding [mitochondrion] → FA240COAabcp_no_1_fwd_complex [cytoplasm]

4108. FA260COAabcp_no_1_fwd_complex_formation
   PAS_chr3_0822_folding [mitochondrion] → FA260COAabcp_no_1_fwd_complex [cytoplasm]

4109. FA182COAabcp_no_1_fwd_complex_formation
   PAS_chr3_0822_folding [mitochondrion] → FA182COAabcp_no_1_fwd_complex [cytoplasm]

4110. FA140COAabcp_no_1_fwd_complex_formation
   PAS_chr3_0822_folding [mitochondrion] → FA140COAabcp_no_1_fwd_complex [cytoplasm]

4111. FA160COAabcp_no_1_fwd_complex_formation
   PAS_chr3_0822_folding [mitochondrion] → FA160COAabcp_no_1_fwd_complex [cytoplasm]

4112. FA180COAabcp_no_1_fwd_complex_formation
   PAS_chr3_0822_folding [mitochondrion] → FA180COAabcp_no_1_fwd_complex [cytoplasm]

4113. FA181COAabcp_no_1_fwd_complex_formation
   PAS_chr3_0822_folding [mitochondrion] → FA181COAabcp_no_1_fwd_complex [cytoplasm]

4114. FA200COAabcp_no_1_fwd_complex_formation
   PAS_chr3_0822_folding [mitochondrion] → FA200COAabcp_no_1_fwd_complex [cytoplasm]

4115. FA220COAabcp_no_1_fwd_complex_formation
   PAS_chr3_0822_folding [mitochondrion] → FA220COAabcp_no_1_fwd_complex [cytoplasm]

4116. Importing PAS_chr3_0824 into m (PAS_chr3_0824_importing_m)
   PAS_chr3_0824_peptide [cytoplasm] → PAS_chr3_0824_peptide [mitochondrion]

4117. export PAS_chr3_0824 subunit from m (PAS_chr3_0824_subunit_export_m)
   PAS_chr3_0824_subunit [mitochondrion] → PAS_chr3_0824_subunit [cytoplasm]

4118. Importing PAS_chr3_0831 into m (PAS_chr3_0831_importing_m)
   PAS_chr3_0831_peptide [cytoplasm] → PAS_chr3_0831_peptide [mitochondrion]

4119. export PAS_chr3_0831 subunit from m (PAS_chr3_0831_subunit_export_m)
   PAS_chr3_0831_subunit [mitochondrion] → PAS_chr3_0831_subunit [cytoplasm]

4120. Importing PAS_chr3_0845 into m (PAS_chr3_0845_importing_m)
   PAS_chr3_0845_peptide [cytoplasm] → PAS_chr3_0845_peptide [mitochondrion]

4121. export PAS_chr3_0845 subunit from m (PAS_chr3_0845_subunit_export_m)
   PAS_chr3_0845_subunit [mitochondrion] → PAS_chr3_0845_subunit [cytoplasm]

4122. PAS_chr3_0859_Post_translation_PSTA_sec_BIP_NEFS_complex
   5 H2O [cytoplasm] + 5 ATP [cytoplasm] + PAS_chr3_0859_translocate_3 [cytoplasm] → 5 H+ [cytoplasm] + 5 Phosphate [cytoplasm] + 5 ADP [cytoplasm] + PAS_chr3_0859 [endoplasmic reticulum]

4123. PAS_chr3_0859_Signal peptidase (PAS_chr3_0859_Post_translation_TC_sec_SPC_complex)
   H2O [cytoplasm] + PAS_chr3_0859_translocate_3 [cytoplasm] → PAS_chr3_0859 [endoplasmic reticulum] + PAS_chr3_0859_sp [endoplasmic reticulum]

4124. PAS_chr3_0859_export sp to cytosol (PAS_chr3_0859_export_sp_to_c)
   PAS_chr3_0859_sp [endoplasmic reticulum] → PAS_chr3_0859_sp [cytoplasm]

4125. PAS_chr3_0859_ERADM_sec_Sbh1p_Sss1p_Ssh1p_Cdc48p_Ubx2p_Ufd1p_Npl4p_complex
   8 Ubiquitin_for_Transfer [cytoplasm] + PAS_chr3_0859_misf_G5 [endoplasmic reticulum] → 8 Ubiquitin [cytoplasm] + PAS_chr3_0859_misf_G6 [cytoplasm]

4126. PAS_chr3_0859_COPII_common_ERGLA_Sec12p_Sar1p_Sec23p_Sec24p_Erv29p COPII formation (PAS_chr3_0859_COPII_ERGL_sec_Sec13p_Sec31p_Sec16p_Sed4p_Sec5p_Sec17p_complex)
   PAS_chr3_0859_COP_coated [endoplasmic reticulum] → PAS_chr3_0859_COP_coated [cytoplasm]

4127. PAS_chr3_0859_COPII_common_ERGLA_Ypt1p_Uso1p_bug1p_Bet3p_Bet5p_Trs20p_Trs23p_Trs31p_Trs33p COPII fusion (PAS_chr3_0859_COPII_ERGL_sec_Ypt1p_Uso1p_bug1p_Bet3p_Bet5p_Trs20p_Trs23p_Trs31p_Trs33p_complex)
   H2O [cytoplasm] + GTP [cytoplasm] + PAS_chr3_0859_COP_coated [cytoplasm] → H+ [cytoplasm] + Phosphate [cytoplasm] + GDP [cytoplasm] + PAS_chr3_0859 [Golgi]

4128. PAS chr3 0859 mature GLER COPI formation Arf1p Gea2p Rer1p Erd2p Cop1p Sec26p Sec27p Sec21p Ret2p Sec28p Ret3p (PAS_chr3_0859_GLER_COPI_formation_sec_Arf1p_Gea2p_Rer1p_Erd2p_Cop1p_Sec26p_Sec27p_Sec21p_Ret2p_Sec28p_Ret3p_complex)
   2 H2O [cytoplasm] + 2 GTP [cytoplasm] + PAS_chr3_0859_mature [Golgi] → 2 H+ [cytoplasm] + 2 Phosphate [cytoplasm] + 2 GDP [cytoplasm] + PAS_chr3_0859_mature_COPI_G1 [cytoplasm]

4129. PAS chr3 0859 mature GLER COPI uncoating and fission Rer1p Ret2p Cop1p Sec27p Sec21p Bet1p (PAS_chr3_0859_GLER_COPI_uncoating_and_fission_sec_Rer1p_Ret2p_Cop1p_Sec27p_Sec21p_Bet1p_complex)
   PAS_chr3_0859_mature_COPI_G1 [cytoplasm] → PAS_chr3_0859_mature [endoplasmic reticulum]

4130. PAS_chr3_0859_mature_GLER3_final demand (PAS_chr3_0859_GLER3_Final_demand)
   PAS_chr3_0859_mature [endoplasmic reticulum] → PAS_chr3_0859_folding [endoplasmic reticulum membrane]

4131. PMETM_PP_no_1_fwd_complex_formation
   PAS_chr3_0859_folding [endoplasmic reticulum membrane] → PMETM_PP_no_1_fwd_complex [cytoplasm]

4132. MFAPS_PP_no_1_fwd_complex_formation
   PAS_chr3_0859_folding [endoplasmic reticulum membrane] → MFAPS_PP_no_1_fwd_complex [cytoplasm]

4133. Importing PAS_chr3_0868 into p (PAS_chr3_0868_importing_p)
   PAS_chr3_0868_peptide [cytoplasm] → PAS_chr3_0868_peptide [peroxisome]

4134. export PAS_chr3_0868 subunit from p (PAS_chr3_0868_subunit_export_p)
   PAS_chr3_0868_subunit [peroxisome] → PAS_chr3_0868_subunit [cytoplasm]

4135. PAS_chr3_0882_Post_translation_PSTA_sec_BIP_NEFS_complex
   12 H2O [cytoplasm] + 12 ATP [cytoplasm] + PAS_chr3_0882_translocate_3 [cytoplasm] → 12 H+ [cytoplasm] + 12 Phosphate [cytoplasm] + 12 ADP [cytoplasm] + PAS_chr3_0882 [endoplasmic reticulum]

4136. PAS_chr3_0882_Signal peptidase (PAS_chr3_0882_Post_translation_TC_sec_SPC_complex)
   H2O [cytoplasm] + PAS_chr3_0882_translocate_3 [cytoplasm] → PAS_chr3_0882 [endoplasmic reticulum] + PAS_chr3_0882_sp [endoplasmic reticulum]

4137. PAS_chr3_0882_export sp to cytosol (PAS_chr3_0882_export_sp_to_c)
   PAS_chr3_0882_sp [endoplasmic reticulum] → PAS_chr3_0882_sp [cytoplasm]

4138. PAS chr3 0882 M9 ERADM sec Sbh1p Sss1p Ssh1p Cdc48p Ubx2p Ufd1p Npl4p complex (PAS_chr3_0882_ERADM_sec_Sbh1p_Sss1p_Ssh1p_Cdc48p_Ubx2p_Ufd1p_Npl4p_complex)
   8 Ubiquitin_for_Transfer [cytoplasm] + PAS_chr3_0882_M9_misf_G5 [endoplasmic reticulum] → 8 Ubiquitin [cytoplasm] + PAS_chr3_0882_M9_misf_G6 [cytoplasm]

4139. PAS chr3 0882 M9 ERAD sec Dsk2p Rad23p Png1p Uba1p complex (PAS_chr3_0882_ERAD7A_sec_Dsk2p_Rad23p_Png1p_Uba1p_complex)
   PAS_chr3_0882_M9_misf_G6 [cytoplasm] → 4 N-Acetyl-D-glucosamine 1-phosphate [cytoplasm] + 14 D-Mannose [endoplasmic reticulum] + PAS_chr3_0882_misfolding [cytoplasm]

4140. PAS_chr3_0882_M8_COPII_common_ERGLA_Sec12p_Sar1p_Sec23p_Sec24p_Erv29p COPII formation (PAS_chr3_0882_COPII_ERGL_sec_Sec13p_Sec31p_Sec16p_Sed4p_Sec5p_Sec17p_complex)
   PAS_chr3_0882_M8_COP_coated [endoplasmic reticulum] → PAS_chr3_0882_M8_COP_coated [cytoplasm]

4141. PAS_chr3_0882_M8_COPII_common_ERGLA_Ypt1p_Uso1p_bug1p_Bet3p_Bet5p_Trs20p_Trs23p_Trs31p_Trs33p COPII fusion (PAS_chr3_0882_COPII_ERGL_sec_Ypt1p_Uso1p_bug1p_Bet3p_Bet5p_Trs20p_Trs23p_Trs31p_Trs33p_complex)
   H2O [cytoplasm] + GTP [cytoplasm] + PAS_chr3_0882_M8_COP_coated [cytoplasm] → H+ [cytoplasm] + Phosphate [cytoplasm] + GDP [cytoplasm] + PAS_chr3_0882_M8 [Golgi]

4142. PAS chr3 0882 M8 GNG G4 mature GLER COPI formation Arf1p Gea2p Rer1p Erd2p Cop1p Sec26p Sec27p Sec21p Ret2p Sec28p Ret3p (PAS_chr3_0882_GLER_COPI_formation_sec_Arf1p_Gea2p_Rer1p_Erd2p_Cop1p_Sec26p_Sec27p_Sec21p_Ret2p_Sec28p_Ret3p_complex)
   2 H2O [cytoplasm] + 2 GTP [cytoplasm] + PAS_chr3_0882_M8_GNG_G4_mature [Golgi] → 2 H+ [cytoplasm] + 2 Phosphate [cytoplasm] + 2 GDP [cytoplasm] + PAS_chr3_0882_M8_GNG_G4_mature_COPI_G1 [cytoplasm]

4143. PAS chr3 0882 M8 GNG G4 mature GLER COPI uncoating and fission Rer1p Ret2p Cop1p Sec27p Sec21p Bet1p (PAS_chr3_0882_GLER_COPI_uncoating_and_fission_sec_Rer1p_Ret2p_Cop1p_Sec27p_Sec21p_Bet1p_complex)
   PAS_chr3_0882_M8_GNG_G4_mature_COPI_G1 [cytoplasm] → PAS_chr3_0882_mature [endoplasmic reticulum]

4144. PAS_chr3_0882_M8_GNG_G4_mature_GLER3_final demand (PAS_chr3_0882_GLER3_Final_demand)
   PAS_chr3_0882_mature [endoplasmic reticulum] → PAS_chr3_0882_folding [endoplasmic reticulum membrane]

4145. BMTer_no_2_fwd_complex_formation
   PAS_chr3_0882_folding [endoplasmic reticulum membrane] → BMTer_no_2_fwd_complex [cytoplasm]

4146. GPIMTer_no_2_fwd_complex_formation
   PAS_chr3_0882_folding [endoplasmic reticulum membrane] → GPIMTer_no_2_fwd_complex [cytoplasm]

4147. H5MTer_no_2_fwd_complex_formation
   PAS_chr3_0882_folding [endoplasmic reticulum membrane] → H5MTer_no_2_fwd_complex [cytoplasm]

4148. H6MTer_no_2_fwd_complex_formation
   PAS_chr3_0882_folding [endoplasmic reticulum membrane] → H6MTer_no_2_fwd_complex [cytoplasm]

4149. H6MTer_no_2_rvs_complex_formation
   PAS_chr3_0882_folding [endoplasmic reticulum membrane] → H6MTer_no_2_rvs_complex [cytoplasm]

4150. PAS_chr3_0891_Post_translation_PSTA_sec_BIP_NEFS_complex
   18 H2O [cytoplasm] + 18 ATP [cytoplasm] + PAS_chr3_0891_translocate_3 [cytoplasm] → 18 H+ [cytoplasm] + 18 Phosphate [cytoplasm] + 18 ADP [cytoplasm] + PAS_chr3_0891 [endoplasmic reticulum]

4151. PAS_chr3_0891_Signal peptidase (PAS_chr3_0891_Post_translation_TC_sec_SPC_complex)
   H2O [cytoplasm] + PAS_chr3_0891_translocate_3 [cytoplasm] → PAS_chr3_0891 [endoplasmic reticulum] + PAS_chr3_0891_sp [endoplasmic reticulum]

4152. PAS_chr3_0891_export sp to cytosol (PAS_chr3_0891_export_sp_to_c)
   PAS_chr3_0891_sp [endoplasmic reticulum] → PAS_chr3_0891_sp [cytoplasm]

4153. PAS_chr3_0891_Survaliancecplx formation of misfoled protein_Yos9p_Hrd1p_Hrd3p (PAS_chr3_0891_ERADL_sec_Sbh1p_Sss1p_Ssh1p_Cdc48p_Ubx2p_Ufd1p_Npl4p_complex)
   8 Ubiquitin_for_Transfer [cytoplasm] + PAS_chr3_0891_misf_G5 [endoplasmic reticulum] → 8 Ubiquitin [cytoplasm] + PAS_chr3_0891_misf_G6 [cytoplasm]

4154. PAS_chr3_0891_COPII_common_ERGLA_Sec12p_Sar1p_Sec23p_Sec24p_Erv29p COPII formation (PAS_chr3_0891_COPII_ERGL_sec_Sec13p_Sec31p_Sec16p_Sed4p_Sec5p_Sec17p_complex)
   PAS_chr3_0891_COP_coated [endoplasmic reticulum] → PAS_chr3_0891_COP_coated [cytoplasm]

4155. PAS_chr3_0891_COPII_common_ERGLA_Ypt1p_Uso1p_Bet3p_Bet5p_Trs20p_Trs23p_Trs31p_Trs33p COPII fusion (PAS_chr3_0891_COPII_ERGL_sec_Ypt1p_Uso1p_Bet3p_Bet5p_Trs20p_Trs23p_Trs31p_Trs33p_complex)
   H2O [cytoplasm] + GTP [cytoplasm] + PAS_chr3_0891_COP_coated [cytoplasm] → H+ [cytoplasm] + Phosphate [cytoplasm] + GDP [cytoplasm] + PAS_chr3_0891 [Golgi]

4156. PAS chr3 0891 mature GLER COPI formation Arf1p Gea2p Rer1p Erd2p Cop1p Sec26p Sec27p Sec21p Ret2p Sec28p Ret3p (PAS_chr3_0891_GLER_COPI_formation_sec_Arf1p_Gea2p_Rer1p_Erd2p_Cop1p_Sec26p_Sec27p_Sec21p_Ret2p_Sec28p_Ret3p_complex)
   2 H2O [cytoplasm] + 2 GTP [cytoplasm] + PAS_chr3_0891_mature [Golgi] → 2 H+ [cytoplasm] + 2 Phosphate [cytoplasm] + 2 GDP [cytoplasm] + PAS_chr3_0891_mature_COPI_G1 [cytoplasm]

4157. PAS chr3 0891 mature GLER COPI uncoating and fission Rer1p Ret2p Cop1p Sec27p Sec21p Bet1p (PAS_chr3_0891_GLER_COPI_uncoating_and_fission_sec_Rer1p_Ret2p_Cop1p_Sec27p_Sec21p_Bet1p_complex)
   PAS_chr3_0891_mature_COPI_G1 [cytoplasm] → PAS_chr3_0891_mature [endoplasmic reticulum]

4158. Importing PAS_chr3_0906 into m (PAS_chr3_0906_importing_m)
   PAS_chr3_0906_peptide [cytoplasm] → PAS_chr3_0906_peptide [mitochondrion]

4159. export PAS_chr3_0906 subunit from m (PAS_chr3_0906_subunit_export_m)
   PAS_chr3_0906_subunit [mitochondrion] → PAS_chr3_0906_subunit [cytoplasm]

4160. PAS_chr3_0907 Signal peptidase (PAS_chr3_0907_co_translation_TC_sec_SPC_complex)
   H2O [cytoplasm] + PAS_chr3_0907_translocate_3 [cytoplasm] → PAS_chr3_0907 [endoplasmic reticulum] + PAS_chr3_0907_sp [endoplasmic reticulum]

4161. PAS_chr3_0907_export sp to cytosol (PAS_chr3_0907_export_sp_to_c)
   PAS_chr3_0907_sp [endoplasmic reticulum] → PAS_chr3_0907_sp [cytoplasm]

4162. PAS_chr3_0907_OG_M1_Survaliancecplx formation of misfoled protein_Yos9p_Hrd1p_Hrd3p (PAS_chr3_0907_ERADL_sec_Sbh1p_Sss1p_Ssh1p_Cdc48p_Ubx2p_Ufd1p_Npl4p_complex)
   8 Ubiquitin_for_Transfer [cytoplasm] + PAS_chr3_0907_OG_M1_misf_G5 [endoplasmic reticulum] → 8 Ubiquitin [cytoplasm] + PAS_chr3_0907_OG_M1_misf_G6 [cytoplasm]

4163. PAS chr3 0907 OG M1 ERAD sec Dsk2p Rad23p Png1p Uba1p complex (PAS_chr3_0907_ERAD7B_sec_Dsk2p_Rad23p_Png1p_Uba1p_complex)
   PAS_chr3_0907_OG_M1_misf_G6 [cytoplasm] → D-Mannose [endoplasmic reticulum] + PAS_chr3_0907_misfolding [cytoplasm]

4164. PAS_chr3_0907_OG_M1_COPII_common_ERGLA_Sec12p_Sar1p_Sec23p_Sec24p_Erv29p COPII formation (PAS_chr3_0907_COPII_ERGL_sec_Sec13p_Sec31p_Sec16p_Sed4p_Sec5p_Sec17p_complex)
   PAS_chr3_0907_OG_M1_COP_coated [endoplasmic reticulum] → PAS_chr3_0907_OG_M1_COP_coated [cytoplasm]

4165. PAS_chr3_0907_OG_M1_COPII_common_ERGLA_Ypt1p_Uso1p_bug1p_Bet3p_Bet5p_Trs20p_Trs23p_Trs31p_Trs33p COPII fusion (PAS_chr3_0907_COPII_ERGL_sec_Ypt1p_Uso1p_bug1p_Bet3p_Bet5p_Trs20p_Trs23p_Trs31p_Trs33p_complex)
   H2O [cytoplasm] + GTP [cytoplasm] + PAS_chr3_0907_OG_M1_COP_coated [cytoplasm] → H+ [cytoplasm] + Phosphate [cytoplasm] + GDP [cytoplasm] + PAS_chr3_0907_OG_M1 [Golgi]

4166. PAS chr3 0907 OG M1 GOG G1 mature transportFromGolgiToOthercompartment (PAS_chr3_0907_transportFromGolgiToOthercompartment)
   PAS_chr3_0907_OG_M1_GOG_G1_mature [Golgi] → PAS_chr3_0907_folding [mitochondrion]

4167. PAS_chr3_0911_Post_translation_PSTA_sec_BIP_NEFS_complex
   2 H2O [cytoplasm] + 2 ATP [cytoplasm] + PAS_chr3_0911_translocate_3 [cytoplasm] → 2 H+ [cytoplasm] + 2 Phosphate [cytoplasm] + 2 ADP [cytoplasm] + PAS_chr3_0911 [endoplasmic reticulum]

4168. PAS_chr3_0911_Signal peptidase (PAS_chr3_0911_Post_translation_TC_sec_SPC_complex)
   H2O [cytoplasm] + PAS_chr3_0911_translocate_3 [cytoplasm] → PAS_chr3_0911 [endoplasmic reticulum] + PAS_chr3_0911_sp [endoplasmic reticulum]

4169. PAS_chr3_0911_export sp to cytosol (PAS_chr3_0911_export_sp_to_c)
   PAS_chr3_0911_sp [endoplasmic reticulum] → PAS_chr3_0911_sp [cytoplasm]

4170. PAS_chr3_0911_OG_M1_Survaliancecplx formation of misfoled protein_Yos9p_Hrd1p_Hrd3p (PAS_chr3_0911_ERADL_sec_Sbh1p_Sss1p_Ssh1p_Cdc48p_Ubx2p_Ufd1p_Npl4p_complex)
   8 Ubiquitin_for_Transfer [cytoplasm] + PAS_chr3_0911_OG_M1_misf_G5 [endoplasmic reticulum] → 8 Ubiquitin [cytoplasm] + PAS_chr3_0911_OG_M1_misf_G6 [cytoplasm]

4171. PAS chr3 0911 OG M1 ERAD sec Dsk2p Rad23p Png1p Uba1p complex (PAS_chr3_0911_ERAD7B_sec_Dsk2p_Rad23p_Png1p_Uba1p_complex)
   PAS_chr3_0911_OG_M1_misf_G6 [cytoplasm] → D-Mannose [endoplasmic reticulum] + PAS_chr3_0911_misfolding [cytoplasm]

4172. PAS_chr3_0911_OG_M1_COPII_common_ERGLA_Sec12p_Sar1p_Sec23p_Sec24p_Erv29p COPII formation (PAS_chr3_0911_COPII_ERGL_sec_Sec13p_Sec31p_Sec16p_Sed4p_Sec5p_Sec17p_complex)
   PAS_chr3_0911_OG_M1_COP_coated [endoplasmic reticulum] → PAS_chr3_0911_OG_M1_COP_coated [cytoplasm]

4173. PAS_chr3_0911_OG_M1_COPII_common_ERGLA_Ypt1p_Uso1p_Bet3p_Bet5p_Trs20p_Trs23p_Trs31p_Trs33p COPII fusion (PAS_chr3_0911_COPII_ERGL_sec_Ypt1p_Uso1p_Bet3p_Bet5p_Trs20p_Trs23p_Trs31p_Trs33p_complex)
   H2O [cytoplasm] + GTP [cytoplasm] + PAS_chr3_0911_OG_M1_COP_coated [cytoplasm] → H+ [cytoplasm] + Phosphate [cytoplasm] + GDP [cytoplasm] + PAS_chr3_0911_OG_M1 [Golgi]

4174. PAS chr3 0911 OG M1 GOG G1 mature transportFromGolgiToOthercompartment (PAS_chr3_0911_transportFromGolgiToOthercompartment)
   PAS_chr3_0911_OG_M1_GOG_G1_mature [Golgi] → PAS_chr3_0911_folding [mitochondrion]

4175. PAS_chr3_0916_Post_translation_PSTA_sec_BIP_NEFS_complex
   8 H2O [cytoplasm] + 8 ATP [cytoplasm] + PAS_chr3_0916_translocate_3 [cytoplasm] → 8 H+ [cytoplasm] + 8 Phosphate [cytoplasm] + 8 ADP [cytoplasm] + PAS_chr3_0916 [endoplasmic reticulum]

4176. PAS_chr3_0916_Signal peptidase (PAS_chr3_0916_Post_translation_TC_sec_SPC_complex)
   H2O [cytoplasm] + PAS_chr3_0916_translocate_3 [cytoplasm] → PAS_chr3_0916 [endoplasmic reticulum] + PAS_chr3_0916_sp [endoplasmic reticulum]

4177. PAS_chr3_0916_export sp to cytosol (PAS_chr3_0916_export_sp_to_c)
   PAS_chr3_0916_sp [endoplasmic reticulum] → PAS_chr3_0916_sp [cytoplasm]

4178. PAS_chr3_0916_M9_Survaliancecplx formation of misfoled protein_Yos9p_Hrd1p_Hrd3p (PAS_chr3_0916_ERADL_sec_Sbh1p_Sss1p_Ssh1p_Cdc48p_Ubx2p_Ufd1p_Npl4p_complex)
   8 Ubiquitin_for_Transfer [cytoplasm] + PAS_chr3_0916_M9_misf_G5 [endoplasmic reticulum] → 8 Ubiquitin [cytoplasm] + PAS_chr3_0916_M9_misf_G6 [cytoplasm]

4179. PAS chr3 0916 M9 ERAD sec Dsk2p Rad23p Png1p Uba1p complex (PAS_chr3_0916_ERAD7A_sec_Dsk2p_Rad23p_Png1p_Uba1p_complex)
   PAS_chr3_0916_M9_misf_G6 [cytoplasm] → 2 N-Acetyl-D-glucosamine 1-phosphate [cytoplasm] + 7 D-Mannose [endoplasmic reticulum] + PAS_chr3_0916_misfolding [cytoplasm]

4180. PAS_chr3_0916_M8_COPII_common_ERGLA_Sec12p_Sar1p_Sec23p_Sec24p_Erv29p COPII formation (PAS_chr3_0916_COPII_ERGL_sec_Sec13p_Sec31p_Sec16p_Sed4p_Sec5p_Sec17p_complex)
   PAS_chr3_0916_M8_COP_coated [endoplasmic reticulum] → PAS_chr3_0916_M8_COP_coated [cytoplasm]

4181. PAS_chr3_0916_M8_COPII_common_ERGLA_Ypt1p_Uso1p_bug1p_Bet3p_Bet5p_Trs20p_Trs23p_Trs31p_Trs33p COPII fusion (PAS_chr3_0916_COPII_ERGL_sec_Ypt1p_Uso1p_bug1p_Bet3p_Bet5p_Trs20p_Trs23p_Trs31p_Trs33p_complex)
   H2O [cytoplasm] + GTP [cytoplasm] + PAS_chr3_0916_M8_COP_coated [cytoplasm] → H+ [cytoplasm] + Phosphate [cytoplasm] + GDP [cytoplasm] + PAS_chr3_0916_M8 [Golgi]

4182. PAS chr3 0916 M8 GNG G4 mature transportFromGolgiToOthercompartment (PAS_chr3_0916_transportFromGolgiToOthercompartment)
   PAS_chr3_0916_M8_GNG_G4_mature [Golgi] → PAS_chr3_0916_folding [Golgi membrane]

4183. GDPMANNtg_no_1_fwd_complex_formation
   PAS_chr3_0916_folding [Golgi membrane] → GDPMANNtg_no_1_fwd_complex [cytoplasm]

4184. PAS_chr3_0922_Post_translation_PSTA_sec_BIP_NEFS_complex
   15 H2O [cytoplasm] + 15 ATP [cytoplasm] + PAS_chr3_0922_translocate_3 [cytoplasm] → 15 H+ [cytoplasm] + 15 Phosphate [cytoplasm] + 15 ADP [cytoplasm] + PAS_chr3_0922 [endoplasmic reticulum]

4185. PAS_chr3_0922_Signal peptidase (PAS_chr3_0922_Post_translation_TC_sec_SPC_complex)
   H2O [cytoplasm] + PAS_chr3_0922_translocate_3 [cytoplasm] → PAS_chr3_0922 [endoplasmic reticulum] + PAS_chr3_0922_sp [endoplasmic reticulum]

4186. PAS_chr3_0922_export sp to cytosol (PAS_chr3_0922_export_sp_to_c)
   PAS_chr3_0922_sp [endoplasmic reticulum] → PAS_chr3_0922_sp [cytoplasm]

4187. PAS chr3 0922 M9 ERADM sec Sbh1p Sss1p Ssh1p Cdc48p Ubx2p Ufd1p Npl4p complex (PAS_chr3_0922_ERADM_sec_Sbh1p_Sss1p_Ssh1p_Cdc48p_Ubx2p_Ufd1p_Npl4p_complex)
   8 Ubiquitin_for_Transfer [cytoplasm] + PAS_chr3_0922_M9_misf_G5 [endoplasmic reticulum] → 8 Ubiquitin [cytoplasm] + PAS_chr3_0922_M9_misf_G6 [cytoplasm]

4188. PAS chr3 0922 M9 ERAD sec Dsk2p Rad23p Png1p Uba1p complex (PAS_chr3_0922_ERAD7A_sec_Dsk2p_Rad23p_Png1p_Uba1p_complex)
   PAS_chr3_0922_M9_misf_G6 [cytoplasm] → 2 N-Acetyl-D-glucosamine 1-phosphate [cytoplasm] + 7 D-Mannose [endoplasmic reticulum] + PAS_chr3_0922_misfolding [cytoplasm]

4189. PAS_chr3_0922_M8_COPII_common_ERGLA_Sec12p_Sar1p_Sec23p_Sec24p_Erv29p COPII formation (PAS_chr3_0922_COPII_ERGL_sec_Sec13p_Sec31p_Sec16p_Sed4p_Sec5p_Sec17p_complex)
   PAS_chr3_0922_M8_COP_coated [endoplasmic reticulum] → PAS_chr3_0922_M8_COP_coated [cytoplasm]

4190. PAS_chr3_0922_M8_COPII_common_ERGLA_Ypt1p_Uso1p_bug1p_Bet3p_Bet5p_Trs20p_Trs23p_Trs31p_Trs33p COPII fusion (PAS_chr3_0922_COPII_ERGL_sec_Ypt1p_Uso1p_bug1p_Bet3p_Bet5p_Trs20p_Trs23p_Trs31p_Trs33p_complex)
   H2O [cytoplasm] + GTP [cytoplasm] + PAS_chr3_0922_M8_COP_coated [cytoplasm] → H+ [cytoplasm] + Phosphate [cytoplasm] + GDP [cytoplasm] + PAS_chr3_0922_M8 [Golgi]

4191. PAS chr3 0922 M8 GNG G4 mature GLER COPI formation Arf1p Gea2p Rer1p Erd2p Cop1p Sec26p Sec27p Sec21p Ret2p Sec28p Ret3p (PAS_chr3_0922_GLER_COPI_formation_sec_Arf1p_Gea2p_Rer1p_Erd2p_Cop1p_Sec26p_Sec27p_Sec21p_Ret2p_Sec28p_Ret3p_complex)
   2 H2O [cytoplasm] + 2 GTP [cytoplasm] + PAS_chr3_0922_M8_GNG_G4_mature [Golgi] → 2 H+ [cytoplasm] + 2 Phosphate [cytoplasm] + 2 GDP [cytoplasm] + PAS_chr3_0922_M8_GNG_G4_mature_COPI_G1 [cytoplasm]

4192. PAS chr3 0922 M8 GNG G4 mature GLER COPI uncoating and fission Rer1p Ret2p Cop1p Sec27p Sec21p Bet1p (PAS_chr3_0922_GLER_COPI_uncoating_and_fission_sec_Rer1p_Ret2p_Cop1p_Sec27p_Sec21p_Bet1p_complex)
   PAS_chr3_0922_M8_GNG_G4_mature_COPI_G1 [cytoplasm] → PAS_chr3_0922_mature [endoplasmic reticulum]

4193. PAS_chr3_0922_M8_GNG_G4_mature_GLER3_final demand (PAS_chr3_0922_GLER3_Final_demand)
   PAS_chr3_0922_mature [endoplasmic reticulum] → PAS_chr3_0922_folding [endoplasmic reticulum membrane]

4194. POLYAO_no_1_fwd_complex_formation
   PAS_chr3_0922_folding [endoplasmic reticulum membrane] → POLYAO_no_1_fwd_complex [cytoplasm]

4195. POLYAO2_no_1_fwd_complex_formation
   PAS_chr3_0922_folding [endoplasmic reticulum membrane] → POLYAO2_no_1_fwd_complex [cytoplasm]

4196. POLYAO3_no_1_fwd_complex_formation
   PAS_chr3_0922_folding [endoplasmic reticulum membrane] → POLYAO3_no_1_fwd_complex [cytoplasm]

4197. PAS_chr3_0929 Signal peptidase (PAS_chr3_0929_co_translation_TC_sec_SPC_complex)
   H2O [cytoplasm] + PAS_chr3_0929_translocate_3 [cytoplasm] → PAS_chr3_0929 [endoplasmic reticulum] + PAS_chr3_0929_sp [endoplasmic reticulum]

4198. PAS_chr3_0929_export sp to cytosol (PAS_chr3_0929_export_sp_to_c)
   PAS_chr3_0929_sp [endoplasmic reticulum] → PAS_chr3_0929_sp [cytoplasm]

4199. PAS_chr3_0929_M9_Survaliancecplx formation of misfoled protein_Yos9p_Hrd1p_Hrd3p (PAS_chr3_0929_ERADL_sec_Sbh1p_Sss1p_Ssh1p_Cdc48p_Ubx2p_Ufd1p_Npl4p_complex)
   8 Ubiquitin_for_Transfer [cytoplasm] + PAS_chr3_0929_M9_misf_G5 [endoplasmic reticulum] → 8 Ubiquitin [cytoplasm] + PAS_chr3_0929_M9_misf_G6 [cytoplasm]

4200. PAS chr3 0929 M9 ERAD sec Dsk2p Rad23p Png1p Uba1p complex (PAS_chr3_0929_ERAD7A_sec_Dsk2p_Rad23p_Png1p_Uba1p_complex)
   PAS_chr3_0929_M9_misf_G6 [cytoplasm] → 4 N-Acetyl-D-glucosamine 1-phosphate [cytoplasm] + 14 D-Mannose [endoplasmic reticulum] + PAS_chr3_0929_misfolding [cytoplasm]

4201. PAS_chr3_0929_M8_COPII_common_ERGLA_Sec12p_Sar1p_Sec23p_Sec24p_Erv29p COPII formation (PAS_chr3_0929_COPII_ERGL_sec_Sec13p_Sec31p_Sec16p_Sed4p_Sec5p_Sec17p_complex)
   PAS_chr3_0929_M8_COP_coated [endoplasmic reticulum] → PAS_chr3_0929_M8_COP_coated [cytoplasm]

4202. PAS_chr3_0929_M8_COPII_common_ERGLA_Ypt1p_Uso1p_Bet3p_Bet5p_Trs20p_Trs23p_Trs31p_Trs33p COPII fusion (PAS_chr3_0929_COPII_ERGL_sec_Ypt1p_Uso1p_Bet3p_Bet5p_Trs20p_Trs23p_Trs31p_Trs33p_complex)
   H2O [cytoplasm] + GTP [cytoplasm] + PAS_chr3_0929_M8_COP_coated [cytoplasm] → H+ [cytoplasm] + Phosphate [cytoplasm] + GDP [cytoplasm] + PAS_chr3_0929_M8 [Golgi]

4203. PAS chr3 0929 M8 GNG G4 mature GLER COPI formation Arf1p Gea2p Rer1p Erd2p Cop1p Sec26p Sec27p Sec21p Ret2p Sec28p Ret3p (PAS_chr3_0929_GLER_COPI_formation_sec_Arf1p_Gea2p_Rer1p_Erd2p_Cop1p_Sec26p_Sec27p_Sec21p_Ret2p_Sec28p_Ret3p_complex)
   2 H2O [cytoplasm] + 2 GTP [cytoplasm] + PAS_chr3_0929_M8_GNG_G4_mature [Golgi] → 2 H+ [cytoplasm] + 2 Phosphate [cytoplasm] + 2 GDP [cytoplasm] + PAS_chr3_0929_M8_GNG_G4_mature_COPI_G1 [cytoplasm]

4204. PAS chr3 0929 M8 GNG G4 mature GLER COPI uncoating and fission Rer1p Ret2p Cop1p Sec27p Sec21p Bet1p (PAS_chr3_0929_GLER_COPI_uncoating_and_fission_sec_Rer1p_Ret2p_Cop1p_Sec27p_Sec21p_Bet1p_complex)
   PAS_chr3_0929_M8_GNG_G4_mature_COPI_G1 [cytoplasm] → PAS_chr3_0929_mature [endoplasmic reticulum]

4205. Importing PAS_chr3_0937 into m (PAS_chr3_0937_importing_m)
   PAS_chr3_0937_peptide [cytoplasm] → PAS_chr3_0937_peptide [mitochondrion]

4206. export PAS_chr3_0937 subunit from m (PAS_chr3_0937_subunit_export_m)
   PAS_chr3_0937_subunit [mitochondrion] → PAS_chr3_0937_subunit [cytoplasm]

4207. PAS_chr3_0939_Post_translation_PSTA_sec_BIP_NEFS_complex
   9 H2O [cytoplasm] + 9 ATP [cytoplasm] + PAS_chr3_0939_translocate_3 [cytoplasm] → 9 H+ [cytoplasm] + 9 Phosphate [cytoplasm] + 9 ADP [cytoplasm] + PAS_chr3_0939 [endoplasmic reticulum]

4208. PAS_chr3_0939_Signal peptidase (PAS_chr3_0939_Post_translation_TC_sec_SPC_complex)
   H2O [cytoplasm] + PAS_chr3_0939_translocate_3 [cytoplasm] → PAS_chr3_0939 [endoplasmic reticulum] + PAS_chr3_0939_sp [endoplasmic reticulum]

4209. PAS_chr3_0939_export sp to cytosol (PAS_chr3_0939_export_sp_to_c)
   PAS_chr3_0939_sp [endoplasmic reticulum] → PAS_chr3_0939_sp [cytoplasm]

4210. PAS_chr3_0939_ERADM_sec_Sbh1p_Sss1p_Ssh1p_Cdc48p_Ubx2p_Ufd1p_Npl4p_complex
   8 Ubiquitin_for_Transfer [cytoplasm] + PAS_chr3_0939_misf_G5 [endoplasmic reticulum] → 8 Ubiquitin [cytoplasm] + PAS_chr3_0939_misf_G6 [cytoplasm]

4211. PAS_chr3_0939_COPII_common_ERGLA_Sec12p_Sar1p_Sec23p_Sec24p_Erv29p COPII formation (PAS_chr3_0939_COPII_ERGL_sec_Sec13p_Sec31p_Sec16p_Sed4p_Sec5p_Sec17p_complex)
   PAS_chr3_0939_COP_coated [endoplasmic reticulum] → PAS_chr3_0939_COP_coated [cytoplasm]

4212. PAS_chr3_0939_COPII_common_ERGLA_Ypt1p_Uso1p_bug1p_Bet3p_Bet5p_Trs20p_Trs23p_Trs31p_Trs33p COPII fusion (PAS_chr3_0939_COPII_ERGL_sec_Ypt1p_Uso1p_bug1p_Bet3p_Bet5p_Trs20p_Trs23p_Trs31p_Trs33p_complex)
   H2O [cytoplasm] + GTP [cytoplasm] + PAS_chr3_0939_COP_coated [cytoplasm] → H+ [cytoplasm] + Phosphate [cytoplasm] + GDP [cytoplasm] + PAS_chr3_0939 [Golgi]

4213. PAS chr3 0939 mature GLER COPI formation Arf1p Gea2p Rer1p Erd2p Cop1p Sec26p Sec27p Sec21p Ret2p Sec28p Ret3p (PAS_chr3_0939_GLER_COPI_formation_sec_Arf1p_Gea2p_Rer1p_Erd2p_Cop1p_Sec26p_Sec27p_Sec21p_Ret2p_Sec28p_Ret3p_complex)
   2 H2O [cytoplasm] + 2 GTP [cytoplasm] + PAS_chr3_0939_mature [Golgi] → 2 H+ [cytoplasm] + 2 Phosphate [cytoplasm] + 2 GDP [cytoplasm] + PAS_chr3_0939_mature_COPI_G1 [cytoplasm]

4214. PAS chr3 0939 mature GLER COPI uncoating and fission Rer1p Ret2p Cop1p Sec27p Sec21p Bet1p (PAS_chr3_0939_GLER_COPI_uncoating_and_fission_sec_Rer1p_Ret2p_Cop1p_Sec27p_Sec21p_Bet1p_complex)
   PAS_chr3_0939_mature_COPI_G1 [cytoplasm] → PAS_chr3_0939_mature [endoplasmic reticulum]

4215. PAS_chr3_0939_mature_GLER3_final demand (PAS_chr3_0939_GLER3_Final_demand)
   PAS_chr3_0939_mature [endoplasmic reticulum] → PAS_chr3_0939_folding [endoplasmic reticulum membrane]

4216. CER4DS16_no_1_fwd_complex_formation
   PAS_chr3_0939_folding [endoplasmic reticulum membrane] → CER4DS16_no_1_fwd_complex [cytoplasm]

4217. CER4DS18_no_1_fwd_complex_formation
   PAS_chr3_0939_folding [endoplasmic reticulum membrane] → CER4DS18_no_1_fwd_complex [cytoplasm]

4218. CER4DS2d16_no_1_fwd_complex_formation
   PAS_chr3_0939_folding [endoplasmic reticulum membrane] → CER4DS2d16_no_1_fwd_complex [cytoplasm]

4219. CER4DS2d18_no_1_fwd_complex_formation
   PAS_chr3_0939_folding [endoplasmic reticulum membrane] → CER4DS2d18_no_1_fwd_complex [cytoplasm]

4220. Importing PAS_chr3_0942 into n (PAS_chr3_0942_importing_n)
   PAS_chr3_0942_peptide [cytoplasm] → PAS_chr3_0942_peptide [nucleus]

4221. export PAS_chr3_0942 subunit from n (PAS_chr3_0942_subunit_export_n)
   PAS_chr3_0942_subunit [nucleus] → PAS_chr3_0942_subunit [cytoplasm]

4222. PAS_chr3_0944 Signal peptidase (PAS_chr3_0944_co_translation_TC_sec_SPC_complex)
   H2O [cytoplasm] + PAS_chr3_0944_translocate_3 [cytoplasm] → PAS_chr3_0944 [endoplasmic reticulum] + PAS_chr3_0944_sp [endoplasmic reticulum]

4223. PAS_chr3_0944_export sp to cytosol (PAS_chr3_0944_export_sp_to_c)
   PAS_chr3_0944_sp [endoplasmic reticulum] → PAS_chr3_0944_sp [cytoplasm]

4224. PAS chr3 0944 OG M1 ERADM sec Sbh1p Sss1p Ssh1p Cdc48p Ubx2p Ufd1p Npl4p complex (PAS_chr3_0944_ERADM_sec_Sbh1p_Sss1p_Ssh1p_Cdc48p_Ubx2p_Ufd1p_Npl4p_complex)
   8 Ubiquitin_for_Transfer [cytoplasm] + PAS_chr3_0944_OG_M1_misf_G5 [endoplasmic reticulum] → 8 Ubiquitin [cytoplasm] + PAS_chr3_0944_OG_M1_misf_G6 [cytoplasm]

4225. PAS chr3 0944 OG M1 ERAD sec Dsk2p Rad23p Png1p Uba1p complex (PAS_chr3_0944_ERAD7B_sec_Dsk2p_Rad23p_Png1p_Uba1p_complex)
   PAS_chr3_0944_OG_M1_misf_G6 [cytoplasm] → D-Mannose [endoplasmic reticulum] + PAS_chr3_0944_misfolding [cytoplasm]

4226. PAS_chr3_0944_OG_M1_COPII_common_ERGLA_Sec12p_Sar1p_Sec23p_Sec24p_Erv29p COPII formation (PAS_chr3_0944_COPII_ERGL_sec_Sec13p_Sec31p_Sec16p_Sed4p_Sec5p_Sec17p_complex)
   PAS_chr3_0944_OG_M1_COP_coated [endoplasmic reticulum] → PAS_chr3_0944_OG_M1_COP_coated [cytoplasm]

4227. PAS_chr3_0944_OG_M1_COPII_common_ERGLA_Ypt1p_Uso1p_bug1p_Bet3p_Bet5p_Trs20p_Trs23p_Trs31p_Trs33p COPII fusion (PAS_chr3_0944_COPII_ERGL_sec_Ypt1p_Uso1p_bug1p_Bet3p_Bet5p_Trs20p_Trs23p_Trs31p_Trs33p_complex)
   H2O [cytoplasm] + GTP [cytoplasm] + PAS_chr3_0944_OG_M1_COP_coated [cytoplasm] → H+ [cytoplasm] + Phosphate [cytoplasm] + GDP [cytoplasm] + PAS_chr3_0944_OG_M1 [Golgi]

4228. PAS chr3 0944 OG M1 GOG G1 mature GLER COPI formation Arf1p Gea2p Rer1p Erd2p Cop1p Sec26p Sec27p Sec21p Ret2p Sec28p Ret3p (PAS_chr3_0944_GLER_COPI_formation_sec_Arf1p_Gea2p_Rer1p_Erd2p_Cop1p_Sec26p_Sec27p_Sec21p_Ret2p_Sec28p_Ret3p_complex)
   2 H2O [cytoplasm] + 2 GTP [cytoplasm] + PAS_chr3_0944_OG_M1_GOG_G1_mature [Golgi] → 2 H+ [cytoplasm] + 2 Phosphate [cytoplasm] + 2 GDP [cytoplasm] + PAS_chr3_0944_OG_M1_GOG_G1_mature_COPI_G1 [cytoplasm]

4229. PAS chr3 0944 OG M1 GOG G1 mature GLER COPI uncoating and fission Rer1p Ret2p Cop1p Sec27p Sec21p Bet1p (PAS_chr3_0944_GLER_COPI_uncoating_and_fission_sec_Rer1p_Ret2p_Cop1p_Sec27p_Sec21p_Bet1p_complex)
   PAS_chr3_0944_OG_M1_GOG_G1_mature_COPI_G1 [cytoplasm] → PAS_chr3_0944_mature [endoplasmic reticulum]

4230. PAS_chr3_0944_OG_M1_GOG_G1_mature_GLER3_final demand (PAS_chr3_0944_GLER3_Final_demand)
   PAS_chr3_0944_mature [endoplasmic reticulum] → PAS_chr3_0944_folding [endoplasmic reticulum membrane]

4231. GLCNACT_no_1_fwd_complex_formation
   PAS_chr3_0944_folding [endoplasmic reticulum membrane] → GLCNACT_no_1_fwd_complex [cytoplasm]

4232. PAS_chr3_0957_Post_translation_PSTA_sec_BIP_NEFS_complex
   13 H2O [cytoplasm] + 13 ATP [cytoplasm] + PAS_chr3_0957_translocate_3 [cytoplasm] → 13 H+ [cytoplasm] + 13 Phosphate [cytoplasm] + 13 ADP [cytoplasm] + PAS_chr3_0957 [endoplasmic reticulum]

4233. PAS_chr3_0957_Signal peptidase (PAS_chr3_0957_Post_translation_TC_sec_SPC_complex)
   H2O [cytoplasm] + PAS_chr3_0957_translocate_3 [cytoplasm] → PAS_chr3_0957 [endoplasmic reticulum] + PAS_chr3_0957_sp [endoplasmic reticulum]

4234. PAS_chr3_0957_export sp to cytosol (PAS_chr3_0957_export_sp_to_c)
   PAS_chr3_0957_sp [endoplasmic reticulum] → PAS_chr3_0957_sp [cytoplasm]

4235. PAS_chr3_0957_Survaliancecplx formation of misfoled protein_Yos9p_Hrd1p_Hrd3p (PAS_chr3_0957_ERADL_sec_Sbh1p_Sss1p_Ssh1p_Cdc48p_Ubx2p_Ufd1p_Npl4p_complex)
   8 Ubiquitin_for_Transfer [cytoplasm] + PAS_chr3_0957_misf_G5 [endoplasmic reticulum] → 8 Ubiquitin [cytoplasm] + PAS_chr3_0957_misf_G6 [cytoplasm]

4236. PAS_chr3_0957_COPII_common_ERGLA_Sec12p_Sar1p_Sec23p_Sec24p_Erv29p COPII formation (PAS_chr3_0957_COPII_ERGL_sec_Sec13p_Sec31p_Sec16p_Sed4p_Sec5p_Sec17p_complex)
   PAS_chr3_0957_COP_coated [endoplasmic reticulum] → PAS_chr3_0957_COP_coated [cytoplasm]

4237. PAS_chr3_0957_COPII_common_ERGLA_Ypt1p_Uso1p_Bet3p_Bet5p_Trs20p_Trs23p_Trs31p_Trs33p COPII fusion (PAS_chr3_0957_COPII_ERGL_sec_Ypt1p_Uso1p_Bet3p_Bet5p_Trs20p_Trs23p_Trs31p_Trs33p_complex)
   H2O [cytoplasm] + GTP [cytoplasm] + PAS_chr3_0957_COP_coated [cytoplasm] → H+ [cytoplasm] + Phosphate [cytoplasm] + GDP [cytoplasm] + PAS_chr3_0957 [Golgi]